AGORA2 Acinetobacter baumannii AB 908 12: Transport, periplasmatic (part 1 of 2)
Organism: Acinetobacter baumannii AB 908 12
305 reactions.

1. 2-Hydroxyphenylacetate diffusion extracellular to periplasm
   2-Hydroxyphenylacetate [extracellular space] <=> 2-Hydroxyphenylacetate [periplasm]

2. 2-Hydroxyphenylacetate transport in via proton symport reversible, periplasmatic
   2-Hydroxyphenylacetate [periplasm] + H+ [periplasm] <=> 2-Hydroxyphenylacetate [cytosol] + H+ [cytosol]

3. 4-Aminobutanoate diffusion extracellular to periplasm
   4-Aminobutanoate [extracellular space] <=> 4-Aminobutanoate [periplasm]

4. Transport of 4-Aminobutyrate  via Proton Symport, Reversible, periplasmatic
   4-Aminobutanoate [periplasm] + H+ [periplasm] <=> 4-Aminobutanoate [cytosol] + H+ [cytosol]

5. 4-hydroxyphenylacetate diffusion extracellular to periplasm
   4-hydroxyphenylacetate [extracellular space] <=> 4-hydroxyphenylacetate [periplasm]

6. hydroxyphenylacetate transport in via proton symporter, periplasmatic
   4-hydroxyphenylacetate [periplasm] + H+ [periplasm] <=> 4-hydroxyphenylacetate [cytosol] + H+ [cytosol]

7. 7-Aminoclonazepam diffusion extracellular to periplasm
   7-Aminoclonazepam [extracellular space] <=> 7-Aminoclonazepam [periplasm]

8. 7-Aminoclonazepam transport, reversible, hypothetical reaction, periplasmatic
   7-Aminoclonazepam [periplasm] <=> 7-Aminoclonazepam [cytosol]

9. acetoacetate diffusion extracellular to periplasm
   Acetoacetate [extracellular space] <=> Acetoacetate [periplasm]

10. Acetoacetate Transport via Proton Symport, periplasmatic
   Acetoacetate [periplasm] + H+ [periplasm] <=> Acetoacetate [cytosol] + H+ [cytosol]

11. acetaldehyde diffusion extracellular to periplasm
   Acetaldehyde [extracellular space] <=> Acetaldehyde [periplasm]

12. Acetaldehyde Reversible Transport, periplasmatic
   Acetaldehyde [periplasm] <=> Acetaldehyde [cytosol]

13. N-acetyl-D-glucosamine diffusion extracellular to periplasm
   N-acetyl-D-glucosamine [extracellular space] <=> N-acetyl-D-glucosamine [periplasm]

14. N-Acetyl-D-glucosamine transport via PEP:Pyr PTS, periplasmatic
   N-acetyl-D-glucosamine [periplasm] + Phosphoenolpyruvate [cytosol] => N-acetyl-D-glucosamine 6-phosphate(2-) [cytosol] + Pyruvate [cytosol]

15. acetate diffusion extracellular to periplasm
   Acetate [extracellular space] <=> Acetate [periplasm]

16. acetate transporter, periplasmatic
   Acetate [periplasm] <=> Acetate [cytosol]

17. Adenine diffusion extracellular to periplasm
   Adenine [extracellular space] <=> Adenine [periplasm]

18. Adenosylcobalamin diffusion extracellular to periplasm
   Adenosylcobalamin [extracellular space] <=> Adenosylcobalamin [periplasm]

19. Adenosylcobalamin transport via ABC system, periplasmatic
   Adenosylcobalamin [periplasm] + ATP [cytosol] + H2O [cytosol] => Adenosylcobalamin [cytosol] + ADP [cytosol] + H+ [cytosol] + phosphate [cytosol]

20. 2-Oxoglutarate diffusion extracellular to periplasm
   2-Oxoglutarate [extracellular space] <=> 2-Oxoglutarate [periplasm]

21. 2-oxoglutarate reversible transport via symport, periplasmatic
   2-Oxoglutarate [periplasm] + H+ [periplasm] <=> 2-Oxoglutarate [cytosol] + H+ [cytosol]

22. L-alanyl-L-aspartate diffusion extracellular to periplasm
   L-alanyl-L-aspartate [extracellular space] <=> L-alanyl-L-aspartate [periplasm]

23. L-alanyl-L-aspartate transport via ABC system, periplasmatic
   L-alanyl-L-aspartate [periplasm] + ATP [cytosol] + H2O [cytosol] => ADP [cytosol] + L-alanyl-L-aspartate [cytosol] + H+ [cytosol] + phosphate [cytosol]

24. L-alanyl-L-glutamine diffusion extracellular to periplasm
   L-alanyl-L-glutamine [extracellular space] <=> L-alanyl-L-glutamine [periplasm]

25. L-alanyl-L-glutamine transport via ABC system, periplasmatic
   L-alanyl-L-glutamine [periplasm] + ATP [cytosol] + H2O [cytosol] => ADP [cytosol] + L-alanyl-L-glutamine [cytosol] + H+ [cytosol] + phosphate [cytosol]

26. L-alanyl-L-glutamate diffusion extracellular to periplasm
   L-alanyl-L-glutamate [extracellular space] <=> L-alanyl-L-glutamate [periplasm]

27. L-alanyl-L-glutamate transport via ABC system, periplasmatic
   L-alanyl-L-glutamate [periplasm] + ATP [cytosol] + H2O [cytosol] => ADP [cytosol] + L-alanyl-L-glutamate [cytosol] + H+ [cytosol] + phosphate [cytosol]

28. L-alanylglycine diffusion extracellular to periplasm
   L-alanylglycine [extracellular space] <=> L-alanylglycine [periplasm]

29. L-alanylglycine transport via ABC system, periplasmatic
   L-alanylglycine [periplasm] + ATP [cytosol] + H2O [cytosol] => ADP [cytosol] + L-alanylglycine [cytosol] + H+ [cytosol] + phosphate [cytosol]

30. L-alanyl-L-histidine diffusion extracellular to periplasm
   L-alanyl-L-histidine [extracellular space] <=> L-alanyl-L-histidine [periplasm]

31. L-alanyl-L-histidine transport via ABC system, periplasmatic
   L-alanyl-L-histidine [periplasm] + ATP [cytosol] + H2O [cytosol] => ADP [cytosol] + L-alanyl-L-histidine [cytosol] + H+ [cytosol] + phosphate [cytosol]

32. L-alanyl-L-leucine diffusion extracellular to periplasm
   L-alanyl-L-leucine [extracellular space] <=> L-alanyl-L-leucine [periplasm]

33. L-alanyl-L-leucine transport via ABC system, periplasmatic
   L-alanyl-L-leucine [periplasm] + ATP [cytosol] + H2O [cytosol] => ADP [cytosol] + L-alanyl-L-leucine [cytosol] + H+ [cytosol] + phosphate [cytosol]

34. L-alanyl-L-threonine diffusion extracellular to periplasm
   L-alanyl-L-threonine [extracellular space] <=> L-alanyl-L-threonine [periplasm]

35. L-alanyl-L-threonine transport via ABC system, periplasmatic
   L-alanyl-L-threonine [periplasm] + ATP [cytosol] + H2O [cytosol] => ADP [cytosol] + L-alanyl-L-threonine [cytosol] + H+ [cytosol] + phosphate [cytosol]

36. D-alanine diffusion extracellular to periplasm
   D-alanine [extracellular space] <=> D-alanine [periplasm]

37. D-Alanine Transport via Proton Symport, periplasmatic
   D-alanine [periplasm] + H+ [periplasm] <=> D-alanine [cytosol] + H+ [cytosol]

38. L-alanine diffusion extracellular to periplasm
   L-alanine [extracellular space] <=> L-alanine [periplasm]

39. Transport of Alanine via Pat4, periplasmatic
   L-alanine [periplasm] <=> L-alanine [cytosol]

40. L-alanine transport in via proton symport, periplasmatic
   L-alanine [periplasm] + H+ [periplasm] => L-alanine [cytosol] + H+ [cytosol]

41. Alanine-Sodium Symporter, periplasmatic
   L-alanine [periplasm] + Sodium [periplasm] => L-alanine [cytosol] + Sodium [cytosol]

42. Allantoin diffusion extracellular to periplasm
   Allantoin [extracellular space] <=> Allantoin [periplasm]

43. Allatoin transport in via proton symport, periplasmatic
   Allantoin [periplasm] + H+ [periplasm] <=> Allantoin [cytosol] + H+ [cytosol]

44. 7-Amino Nitrozepam diffusion extracellular to periplasm
   7-Amino Nitrozepam [extracellular space] <=> 7-Amino Nitrozepam [periplasm]

45. 7-Amino Nitrozepam transport, reversible, hypothetical reaction, periplasmatic
   7-Amino Nitrozepam [periplasm] <=> 7-Amino Nitrozepam [cytosol]

46. Arbutin diffusion extracellular to periplasm
   Arbutin [extracellular space] <=> Arbutin [periplasm]

47. arbutin transport via PEP:Pyr PTS, periplasmatic
   Arbutin [periplasm] + Phosphoenolpyruvate [cytosol] => Arbutin 6-phosphate [cytosol] + Pyruvate [cytosol]

48. L-arginine diffusion extracellular to periplasm
   L-arginine [extracellular space] <=> L-arginine [periplasm]

49. L arginine transport in via proton symport, periplasmatic
   L-arginine [periplasm] + H+ [periplasm] => L-arginine [cytosol] + H+ [cytosol]

50. Y+Lat2 Utilized Transport, periplasmatic
   L-arginine [periplasm] + Ornithine [cytosol] <=> L-arginine [cytosol] + Ornithine [periplasm]

51. ornithine transport via ABC system, periplasmatic, EC 3.6.3.21
   ATP [cytosol] + H2O [cytosol] + Ornithine [periplasm] => ADP [cytosol] + H+ [cytosol] + Ornithine [cytosol] + phosphate [cytosol]

52. Ornithine diffusion extracellular to periplasm
   Ornithine [extracellular space] <=> Ornithine [periplasm]

53. L-aspartate diffusion extracellular to periplasm
   L-aspartate [extracellular space] <=> L-aspartate [periplasm]

54. L-aspartate transport via ABC system, periplasmatic, EC 3.6.3.21
   L-aspartate [periplasm] + ATP [cytosol] + H2O [cytosol] => ADP [cytosol] + L-aspartate [cytosol] + H+ [cytosol] + phosphate [cytosol]

55. L-aspartate reversible transport via proton symport, periplasmatic
   L-aspartate [periplasm] + H+ [periplasm] <=> L-aspartate [cytosol] + H+ [cytosol]

56. Aspartate transport via proton symport (2 H) irreversible, periplasmatic
   L-aspartate [periplasm] + 2 H+ [periplasm] => L-aspartate [cytosol] + 2 H+ [cytosol]

57. (R)-3-hydroxybutyrate diffusion extracellular to periplasm
   (R)-3-hydroxybutyrate [extracellular space] <=> (R)-3-hydroxybutyrate [periplasm]

58. Transport of (R)-3-hydroxybutanoate [extraorganism-cytosol](passive), periplasmatic
   (R)-3-hydroxybutyrate [periplasm] <=> (R)-3-hydroxybutyrate [cytosol]

59. butanesulfonate diffusion extracellular to periplasm
   butanesulfonate [extracellular space] <=> butanesulfonate [periplasm]

60. butanesulfonate transport via ABC system, periplasmatic
   ATP [cytosol] + butanesulfonate [periplasm] + H2O [cytosol] => ADP [cytosol] + butanesulfonate [cytosol] + H+ [cytosol] + phosphate [cytosol]

61. butyrate diffusion extracellular to periplasm
   Butyrate [extracellular space] <=> Butyrate [periplasm]

62. Butyrate Transport via Proton Symport, Reversible, periplasmatic
   Butyrate [periplasm] + H+ [periplasm] <=> Butyrate [cytosol] + H+ [cytosol]

63. calcium(2+) diffusion extracellular to periplasm, EC 3.6.3.8
   calcium(2+) [extracellular space] <=> calcium(2+) [periplasm]

64. Calcium transport via proton antiport, irreversible, periplasmatic
   calcium(2+) [periplasm] + H+ [cytosol] => calcium(2+) [cytosol] + H+ [periplasm]

65. Cob(I)alamin diffusion extracellular to periplasm
   Cob(I)alamin [extracellular space] <=> Cob(I)alamin [periplasm]

66. Cob(1)alamin transport via ABC system, periplasmatic, EC 3.6.3.33
   ATP [cytosol] + Cob(I)alamin [periplasm] + H2O [cytosol] => ADP [cytosol] + Cob(I)alamin [cytosol] + H+ [cytosol] + phosphate [cytosol]

67. Cob(II)alamin diffusion extracellular to periplasm
   Cob(II)alamin [extracellular space] <=> Cob(II)alamin [periplasm]

68. Cob(II)alamin transport via ABC system, periplasmatic
   ATP [cytosol] + Cob(II)alamin [periplasm] + H2O [cytosol] => ADP [cytosol] + Cob(II)alamin [cytosol] + H+ [cytosol] + phosphate [cytosol]

69. cadmium transport out via ABC system, periplasmatic
   ATP [cytosol] + Cadmium [cytosol] + H2O [cytosol] => ADP [cytosol] + Cadmium [periplasm] + H+ [cytosol] + phosphate [cytosol]

70. cadmium transport out via antiport, reversible, periplasmatic
   Cadmium [cytosol] + H+ [periplasm] + potassium [periplasm] <=> Cadmium [periplasm] + H+ [cytosol] + potassium [cytosol]

71. Cadmium diffusion extracellular to periplasm
   Cadmium [extracellular space] <=> Cadmium [periplasm]

72. potassium transport via uniport reversible (facilitated diffusion), periplasmatic
   potassium [periplasm] <=> potassium [cytosol]

73. potassium proton antiporter irreversible, periplasmatic
   H+ [periplasm] + potassium [cytosol] => H+ [cytosol] + potassium [periplasm]

74. potassium diffusion extracellular to periplasm
   potassium [extracellular space] <=> potassium [periplasm]

75. ZN2t4, periplasmatic
   H+ [periplasm] + potassium [periplasm] + Zinc [cytosol] <=> H+ [cytosol] + potassium [cytosol] + Zinc [periplasm]

76. Zinc diffusion extracellular to periplasm
   Zinc [extracellular space] <=> Zinc [periplasm]

77. zinc transport via ABC system, periplasmatic, EC 3.6.3.5
   ATP [cytosol] + H2O [cytosol] + Zinc [periplasm] => ADP [cytosol] + H+ [cytosol] + phosphate [cytosol] + Zinc [cytosol]

78. L-cysteinylglycine diffusion extracellular to periplasm
   L-cysteinylglycine [extracellular space] <=> L-cysteinylglycine [periplasm]

79. L-cysteinylglycine transport via ABC system, periplasmatic
   ATP [cytosol] + L-cysteinylglycine [periplasm] + H2O [cytosol] => ADP [cytosol] + L-cysteinylglycine [cytosol] + H+ [cytosol] + phosphate [cytosol]

80. Chloramphenicol diffusion extracellular to periplasm
   Chloramphenicol [extracellular space] <=> Chloramphenicol [periplasm]

81. Chloramphenicol transport, reversible, hypothetical reaction, periplasmatic
   Chloramphenicol [periplasm] <=> Chloramphenicol [cytosol]

82. Choline diffusion extracellular to periplasm
   Choline [extracellular space] <=> Choline [periplasm]

83. choline transport via proton symport, reversible, periplasmatic
   Choline [periplasm] + H+ [periplasm] <=> Choline [cytosol] + H+ [cytosol]

84. Citrate diffusion extracellular to periplasm
   Citrate [extracellular space] <=> Citrate [periplasm]

85. iron (III) dicitrate transport via ABC system, periplasmatic
   ATP [cytosol] + 2 Citrate [periplasm] + Fe3+ [periplasm] + H2O [cytosol] => ADP [cytosol] + 2 Citrate [cytosol] + Fe3+ [cytosol] + H+ [cytosol] + phosphate [cytosol]

86. Chloride diffusion extracellular to periplasm
   Chloride [extracellular space] <=> Chloride [periplasm]

87. Major Facilitator(MFS) TCDB:2.A.1.14.6, periplasmatic
   Chloride [periplasm] <=> Chloride [cytosol]

88. carbon dioxide diffusion extracellular to periplasm
   CO2 [extracellular space] <=> CO2 [periplasm]

89. CO2 Transporter via Diffusion, periplasmatic
   CO2 [periplasm] <=> CO2 [cytosol]

90. Co2+ diffusion extracellular to periplasm
   Co2+ [extracellular space] <=> Co2+ [periplasm]

91. cobalt transport in/out via permease (no H+), periplasmatic
   Co2+ [cytosol] <=> Co2+ [periplasm]

92. cytosine diffusion extracellular to periplasm
   cytosine [extracellular space] <=> cytosine [periplasm]

93. cytosine transport in via proton symport, periplasmatic
   cytosine [periplasm] + H+ [periplasm] => cytosine [cytosol] + H+ [cytosol]

94. Cu2+ diffusion extracellular to periplasm
   Cu2+ [extracellular space] <=> Cu2+ [periplasm]

95. Copper transport via ABC system, periplasmatic
   ATP [cytosol] + Cu2+ [periplasm] + H2O [cytosol] => ADP [cytosol] + Cu2+ [cytosol] + H+ [cytosol] + phosphate [cytosol]

96. Copper export via ATPase, periplasmatic
   ATP [cytosol] + Cu2+ [cytosol] + H2O [cytosol] => ADP [cytosol] + Cu2+ [periplasm] + H+ [cytosol] + phosphate [cytosol]

97. Cyanate diffusion extracellular to periplasm
   Cyanate [extracellular space] <=> Cyanate [periplasm]

98. Cyanate transport via proton symport, periplasmatic
   Cyanate [periplasm] + H+ [periplasm] => Cyanate [cytosol] + H+ [cytosol]

99. Clonazepam diffusion extracellular to periplasm
   Clonazepam [extracellular space] <=> Clonazepam [periplasm]

100. Clonazepam transport, reversible, hypothetical reaction, periplasmatic
   Clonazepam [periplasm] <=> Clonazepam [cytosol]

101. ethanesulfonate diffusion extracellular to periplasm
   ethanesulfonate [extracellular space] <=> ethanesulfonate [periplasm]

102. ethanesulfonate transport via ABC system, periplasmatic
   ATP [cytosol] + ethanesulfonate [periplasm] + H2O [cytosol] => ADP [cytosol] + ethanesulfonate [cytosol] + H+ [cytosol] + phosphate [cytosol]

103. ethanol diffusion extracellular to periplasm
   Ethanol [extracellular space] <=> Ethanol [periplasm]

104. ethanol reversible transport via proton symport, periplasmatic
   Ethanol [periplasm] + H+ [periplasm] <=> Ethanol [cytosol] + H+ [cytosol]

105. Fe2+ diffusion extracellular to periplasm
   Fe2+ [extracellular space] <=> Fe2+ [periplasm]

106. iron (II) transport via ABC system, periplasmatic
   ATP [cytosol] + Fe2+ [periplasm] + H2O [cytosol] => ADP [cytosol] + Fe2+ [cytosol] + H+ [cytosol] + phosphate [cytosol]

107. Fe3+ diffusion extracellular to periplasm
   Fe3+ [extracellular space] <=> Fe3+ [periplasm]

108. iron (III) transport via ABC system, periplasmatic, EC 3.6.3.30
   ATP [cytosol] + Fe3+ [periplasm] + H2O [cytosol] => ADP [cytosol] + Fe3+ [cytosol] + H+ [cytosol] + phosphate [cytosol]

109. Ferrichrome diffusion extracellular to periplasm
   Ferrichrome [extracellular space] <=> Ferrichrome [periplasm]

110. Ferrichrome transport via ABC module, periplasmatic, EC 3.6.3.34
   ATP [cytosol] + Ferrichrome [periplasm] + H2O [cytosol] => ADP [cytosol] + Ferrichrome [cytosol] + H+ [cytosol] + phosphate [cytosol]

111. D-Fructose diffusion extracellular to periplasm
   D-Fructose [extracellular space] <=> D-Fructose [periplasm]

112. D-fructose transport via PEP:Pyr PTS, periplasmatic
   D-Fructose [periplasm] + Phosphoenolpyruvate [cytosol] => D-Fructose 1-phosphate [cytosol] + Pyruvate [cytosol]

113. Fumarate diffusion extracellular to periplasm
   Fumarate [extracellular space] <=> Fumarate [periplasm]

114. Fumarate transport via proton symport (2 H), periplasmatic
   Fumarate [periplasm] + 2 H+ [periplasm] => Fumarate [cytosol] + 2 H+ [cytosol]

115. Fumarate transport via diffusion, periplasmatic
   Fumarate [cytosol] <=> Fumarate [periplasm]

116. D-Galactonate diffusion extracellular to periplasm
   D-Galactonate [extracellular space] <=> D-Galactonate [periplasm]

117. D-galactonate transport via proton symport, reversible, periplasmatic
   D-Galactonate [periplasm] + H+ [periplasm] <=> D-Galactonate [cytosol] + H+ [cytosol]

118. galactitol diffusion extracellular to periplasm
   galactitol [extracellular space] <=> galactitol [periplasm]

119. Galactitol transport via PEP:Pyr PTS, periplasmatic
   galactitol [periplasm] + Phosphoenolpyruvate [cytosol] => Galactitol 1-phosphate [cytosol] + Pyruvate [cytosol]

120. D-Glucosamine diffusion extracellular to periplasm
   D-Glucosamine [extracellular space] <=> D-Glucosamine [periplasm]

121. D-glucosamine transport via PEP:Pyr PTS, periplasmatic
   D-Glucosamine [periplasm] + Phosphoenolpyruvate [cytosol] => D-Glucosamine 6-phosphate [cytosol] + Pyruvate [cytosol]

122. glycolaldehyde diffusion extracellular to periplasm
   glycolaldehyde [extracellular space] <=> glycolaldehyde [periplasm]

123. Glycoaldehydye reversible transport, periplasmatic
   glycolaldehyde [periplasm] <=> glycolaldehyde [cytosol]

124. D-gluconate diffusion extracellular to periplasm
   D-gluconate [extracellular space] <=> D-gluconate [periplasm]

125. D-glucose diffusion extracellular to periplasm
   D-glucose [extracellular space] <=> D-glucose [periplasm]

126. D-glucose transport via PEP:Pyr PTS, periplasmatic
   D-glucose [periplasm] + Phosphoenolpyruvate [cytosol] => D-Glucose 6-phosphate [cytosol] + Pyruvate [cytosol]

127. L-glutamate diffusion extracellular to periplasm
   L-glutamate [extracellular space] <=> L-glutamate [periplasm]

128. L-glutamate transport via ABC system, periplasmatic, EC 3.6.3.21
   ATP [cytosol] + L-glutamate [periplasm] + H2O [cytosol] => ADP [cytosol] + L-glutamate [cytosol] + H+ [cytosol] + phosphate [cytosol]

129. L-glutamate transport via proton symport, reversible, periplasmatic
   L-glutamate [periplasm] + H+ [periplasm] <=> L-glutamate [cytosol] + H+ [cytosol]

130. Na+/glutamate symport (reversible), periplasmatic
   L-glutamate [periplasm] + Sodium [periplasm] <=> L-glutamate [cytosol] + Sodium [cytosol]

131. Glycyl-L-asparagine diffusion extracellular to periplasm
   Glycyl-L-asparagine [extracellular space] <=> Glycyl-L-asparagine [periplasm]

132. Glycyl-L-asparagine transport via ABC system, periplasmatic
   ATP [cytosol] + Glycyl-L-asparagine [periplasm] + H2O [cytosol] => ADP [cytosol] + Glycyl-L-asparagine [cytosol] + H+ [cytosol] + phosphate [cytosol]

133. Glycyl-L-aspartate diffusion extracellular to periplasm
   Glycyl-L-aspartate [extracellular space] <=> Glycyl-L-aspartate [periplasm]

134. Glycyl-L-aspartate transport via ABC system, periplasmatic
   ATP [cytosol] + Glycyl-L-aspartate [periplasm] + H2O [cytosol] => ADP [cytosol] + Glycyl-L-aspartate [cytosol] + H+ [cytosol] + phosphate [cytosol]

135. glycine betaine diffusion extracellular to periplasm
   glycine betaine [extracellular space] <=> glycine betaine [periplasm]

136. Glycine betaine transport via ABC system, periplasmatic
   ATP [cytosol] + glycine betaine [periplasm] + H2O [cytosol] => ADP [cytosol] + glycine betaine [cytosol] + H+ [cytosol] + phosphate [cytosol]

137. Glycine betaine transport via proton symport, reversible, periplasmatic
   glycine betaine [periplasm] + H+ [periplasm] <=> glycine betaine [cytosol] + H+ [cytosol]

138. Gly-Cys diffusion extracellular to periplasm
   Gly-Cys [extracellular space] <=> Gly-Cys [periplasm]

139. Gly-Cys ABC transporter, periplasmatic
   ATP [cytosol] + Gly-Cys [periplasm] + H2O [cytosol] => ADP [cytosol] + Gly-Cys [cytosol] + H+ [cytosol] + phosphate [cytosol]

140. Glycyl-L-glutamine diffusion extracellular to periplasm
   Glycyl-L-glutamine [extracellular space] <=> Glycyl-L-glutamine [periplasm]

141. Glycyl-L-glutamine transport via ABC system, periplasmatic
   ATP [cytosol] + Glycyl-L-glutamine [periplasm] + H2O [cytosol] => ADP [cytosol] + Glycyl-L-glutamine [cytosol] + H+ [cytosol] + phosphate [cytosol]

142. Glycyl-L-glutamate diffusion extracellular to periplasm
   Glycyl-L-glutamate [extracellular space] <=> Glycyl-L-glutamate [periplasm]

143. Glycyl-L-glutamate transport via ABC system, periplasmatic
   ATP [cytosol] + Glycyl-L-glutamate [periplasm] + H2O [cytosol] => ADP [cytosol] + Glycyl-L-glutamate [cytosol] + H+ [cytosol] + phosphate [cytosol]

144. Glycylleucine diffusion extracellular to periplasm
   Glycylleucine [extracellular space] <=> Glycylleucine [periplasm]

145. Transport of Glycylleucine by the Apical Pept1 Amino Acid Transporters, periplasmatic
   Glycylleucine [periplasm] + H+ [periplasm] => Glycylleucine [cytosol] + H+ [cytosol]

146. Glycyl-L-methionine diffusion extracellular to periplasm
   Glycyl-L-methionine [extracellular space] <=> Glycyl-L-methionine [periplasm]

147. Glycyl-L-methionine transport via ABC system, periplasmatic
   ATP [cytosol] + Glycyl-L-methionine [periplasm] + H2O [cytosol] => ADP [cytosol] + Glycyl-L-methionine [cytosol] + H+ [cytosol] + phosphate [cytosol]

148. Glycylphenylalanine diffusion extracellular to periplasm
   Glycylphenylalanine [extracellular space] <=> Glycylphenylalanine [periplasm]

149. Glycyl-L-phenylalanine transport via ABC system, periplasmatic
   ATP [cytosol] + Glycylphenylalanine [periplasm] + H2O [cytosol] => ADP [cytosol] + Glycylphenylalanine [cytosol] + H+ [cytosol] + phosphate [cytosol]